AGORA2 Streptococcus infantis X: Purine catabolism
Organism: Streptococcus infantis X
14 reactions and 20 genes.

reaction | equation | compartment | EC | gene rule | PMID
5AIZCDC: 5aizc decarboxylase | 5-amino-1-(5-phospho-D-ribosyl)imidazole-4-carboxylate + H+ -> 5-amino-1-(5-phospho-D-ribosyl)imidazole + CO2 | cytosol | 4.1.1.21 | (HMPREF1124_RS09400 and HMPREF1124_RS09395) or HMPREF1124_RS09400 or HMPREF1124_RS09395 | -
5HISAH: 5-Hydroxyisourate amidohydrolase | 5-Hydroxyisourate + H2O <-> 5-Hydroxy-2-oxo-4-ureido-2,5-dihydro-1H-imidazole-5-carboxylate + H+ | cytosol | - | WP_006151736.1 or HMPREF1124_RS06900 | -
NTD11: 5-Nucleotidase (IMP) | H2O + IMP -> Inosine + phosphate | cytosol | 3.1.3.5, 3.1.3.99 | HMPREF1124_RS07575 | -
PUNP5: Purine-Nucleoside Phosphorylase (Inosine) | Inosine + phosphate <-> Hypoxanthine + alpha-D-Ribose 1-phosphate | cytosol | 2.4.2.1, 2.4.2.15 | (HMPREF1124_RS11285 or HMPREF1124_RS11275) or (WP_006153306.1 or WP_006153210.1) | -
PUNP6: Purine-Nucleoside Phosphorylase (Deoxyinosine) | Deoxyinosine + phosphate <-> 2-Deoxy-D-ribose 1-phosphate + Hypoxanthine | cytosol | 2.4.2.1, 2.4.2.4 | (HMPREF1124_RS11275 or HMPREF1124_RS11285) or (WP_006153306.1 or WP_006153210.1) | -
PUNP2: Purine-Nucleoside Phosphorylase (Deoxyadenosine) | 2-deoxyadenosine + phosphate <-> 2-Deoxy-D-ribose 1-phosphate + Adenine | cytosol | 2.4.2.1 | (HMPREF1124_RS11275 or HMPREF1124_RS11285) or (WP_006153210.1 or WP_006153306.1) | -
PUNP4: Purine-Nucleoside Phosphorylase (Deoxyguanosine) | Deoxyguanosine + phosphate <-> 2-Deoxy-D-ribose 1-phosphate + Guanine | cytosol | 2.4.2.1, 2.4.2.4 | (HMPREF1124_RS11285 or HMPREF1124_RS11275) or (WP_006153306.1 or WP_006153210.1) | -
PUNP3: Purine-Nucleoside Phosphorylase (Guanosine) | Guanosine + phosphate <-> Guanine + alpha-D-Ribose 1-phosphate | cytosol | 2.4.2.1, 2.4.2.15 | (HMPREF1124_RS11285 or HMPREF1124_RS11275) or (WP_006153306.1 or WP_006153210.1) | -
PNSDOPRT: Purine nucleoside:orthophosphate ribosyltransferase | Nebularine + phosphate <-> Purine + alpha-D-Ribose 1-phosphate | cytosol | - | WP_006153306.1 or WP_006153210.1 | -
URNRT: Urate-3-ribonucleoside:orthophosphate D-ribosyltransferase | phosphate + Urate-3-ribonucleoside <-> alpha-D-Ribose 1-phosphate + Urate | cytosol | - | WP_006153308.1 or HMPREF1124_RS11250 | -
UICH: 5-Ureido-4-imidazole carboxylate hydrolase | 5-Ureido-4-imidazole carboxylate + H2O + 2 H+ <-> 4-Amino-5-imidazolecarboxylic acid + CO2 + Ammonium | cytosol | - | WP_006151710.1 or HMPREF1124_RS06595 | -
URDGLYAH: Ureidoglycine aminohydrolase | H2O + Ureidoglycine <-> Ammonium + (-)-Ureidoglycolate | cytosol | 3.5.3.26 | WP_006151710.1 or HMPREF1124_RS06595 | -
XPPT: xanthine phosphoribosyltransferase | 5-Phospho-alpha-D-ribose 1-diphosphate + Xanthine -> Diphosphate + Xanthosine 5-phosphate | cytosol | 2.4.2.22, 2.4.2.8 | HMPREF1124_RS09225 or (HMPREF1124_RS07255 or WP_006151911.1) | -
r0502: Xanthine:NAD+ Oxidoreductase | H2O + NAD+ + Xanthine -> H+ + NADH + Urate | cytosol | 1.17.1.4 | unknown genes and (HMPREF1124_RS06925 or HMPREF1124_RS05730 or HMPREF1124_RS09550 or HMPREF1124_RS11340) | -